Purine catabolism in Salmonella enterica subsp enterica serovar Stanley str 06 0538
Subsystem of AGORA2 Salmonella enterica subsp enterica serovar Stanley str 06 0538, a genome-scale metabolic model of Salmonella enterica subsp enterica serovar Stanley str 06 0538, version 2.01. It holds 17 reactions and 23 genes.

1. 5aizc decarboxylase, EC 4.1.1.21
   5-amino-1-(5-phospho-D-ribosyl)imidazole-4-carboxylate + H+ -> 5-amino-1-(5-phospho-D-ribosyl)imidazole + CO2  (cytosol)
   Genes: (L096_RS0105415 and L096_RS0105410) or L096_RS0105415 or L096_RS0105410

2. 5-Hydroxyisourate amidohydrolase
   5-Hydroxyisourate + H2O <-> 5-Hydroxy-2-oxo-4-ureido-2,5-dihydro-1H-imidazole-5-carboxylate + H+  (cytosol)
   Genes: L096_RS0120725 or WP_023204843.1 or WP_000126587.1

3. Adenosine Deaminase, EC 3.5.4.4
   Adenosine + H2O + H+ -> Inosine + Ammonium  (cytosol)
   Genes: L096_RS0109385 or WP_000565565.1

4. Purine-Nucleoside Phosphorylase (Inosine), EC 2.4.2.1, 2.4.2.15
   Inosine + phosphate <-> Hypoxanthine + alpha-D-Ribose 1-phosphate  (cytosol)
   Genes: L096_RS0122500 or L096_RS0119385 or (WP_001119750.1 or WP_000224865.1)

5. Purine-Nucleoside Phosphorylase (Deoxyinosine), EC 2.4.2.1, 2.4.2.4
   Deoxyinosine + phosphate <-> 2-Deoxy-D-ribose 1-phosphate + Hypoxanthine  (cytosol)
   Genes: L096_RS0122500 or L096_RS0119385 or (WP_000224865.1 or WP_001119750.1)

6. Purine-Nucleoside Phosphorylase (Deoxyadenosine), EC 2.4.2.1
   2-deoxyadenosine + phosphate <-> 2-Deoxy-D-ribose 1-phosphate + Adenine  (cytosol)
   Genes: L096_RS0122500 or L096_RS0119385 or (WP_000224865.1 or WP_001119750.1)

7. Purine-Nucleoside Phosphorylase (Deoxyguanosine), EC 2.4.2.1, 2.4.2.4
   Deoxyguanosine + phosphate <-> 2-Deoxy-D-ribose 1-phosphate + Guanine  (cytosol)
   Genes: L096_RS0122500 or L096_RS0119385 or (WP_001119750.1 or WP_000224865.1)

8. Guanine Deaminase, EC 3.5.4.3
   Guanine + H2O + H+ -> Ammonium + Xanthine  (cytosol)
   Genes: WP_000565565.1 or L096_RS0109385

9. Xanthine phosphoribosyltransferase, reversible, EC 2.4.2.22, 2.4.2.8
   Diphosphate + Xanthosine 5-phosphate <-> 5-Phospho-alpha-D-ribose 1-diphosphate + Xanthine  (cytosol)
   Genes: L096_RS0103955 or L096_RS0101935 or WP_001292018.1

10. Purine-Nucleoside Phosphorylase (Guanosine), EC 2.4.2.1, 2.4.2.15
   Guanosine + phosphate <-> Guanine + alpha-D-Ribose 1-phosphate  (cytosol)
   Genes: L096_RS0122500 or L096_RS0119385 or (WP_001119750.1 or WP_000224865.1)

11. Purine nucleoside:orthophosphate ribosyltransferase
   Nebularine + phosphate <-> Purine + alpha-D-Ribose 1-phosphate  (cytosol)
   Genes: WP_001119750.1 or WP_000224865.1

12. adenosine hydrolase, EC 3.2.2.8
   Adenosine + H2O -> Adenine + D-ribose  (cytosol)
   Genes: L096_RS0122890

13. allantoinase, EC 3.5.2.5
   Allantoin + H2O -> allantoate + H+  (cytosol)
   Genes: L096_RS0105465

14. Allantoate amidinohydrolase, EC 3.5.3.4
   allantoate + H2O <-> (-)-Ureidoglycolate + Urea  (cytosol)
   Genes: WP_023204622.1

15. ureidoglycolate dehydrogenase, EC 1.1.1.154
   NAD+ + (-)-Ureidoglycolate -> H+ + NADH + Oxalureate  (cytosol)
   Genes: (WP_024154513.1 or WP_000104231.1 or L096_RS0105440) or (WP_024154513.1 or WP_000104231.1 or L096_RS0105440)

16. (S)-urdglyc[c]:nad[c]P+ oxidoreductase, EC 1.1.1.154
   NADP+ + (-)-Ureidoglycolate <-> H+ + NADPH + Oxalureate  (cytosol)
   Genes: (WP_000104231.1 or WP_024154513.1 or L096_RS0105440) or (WP_000104231.1 or WP_024154513.1 or L096_RS0105440)

17. 5-Nucleotidase (IMP), EC 3.1.3.5, 3.1.3.99
   H2O + IMP -> Inosine + phosphate  (cytosol)
   Genes: L096_RS0122800 or L096_RS0106970 or L096_RS0100305